Alcanivorax-pacificus (paromita98/RECONSTRUCTION-OF-GENOME-SCALE-METABOLIC-MODEL): chlorogenic acid biosynthesis I
Organism: Isoalcanivorax pacificus
6 reactions and 2 genes.

1. 4-Coumarate:CoA ligase (AMP-forming), EC 6.2.1.12
   ATP + CoA + 4-Coumarate -> PPi + H+ + AMP + 4-Coumaroyl-CoA  (cytosol)

2. Caffeate:CoA ligase (AMP-forming), EC 6.2.1.12
   ATP + CoA + Caffeate -> PPi + H+ + AMP + Caffeoyl-CoA  (cytosol)

3. Ferulate:CoA ligase (AMP-forming), EC 6.2.1.34
   ATP + CoA + Ferulate -> PPi + H+ + AMP + Feruloyl-CoA  (cytosol)
   Genes: NZ_CP004387_1_1498127_1499629 or NZ_CP004387_1_2578865_2577330

4. Sinapate:CoA ligase (AMP-forming), EC 6.2.1.12
   ATP + CoA + Sinapate -> PPi + H+ + AMP + Sinapoyl-CoA  (cytosol)

5. trans-Cinnamate:CoA ligase (AMP-forming), EC 6.2.1.12
   ATP + CoA + (E)-Cinnamate -> PPi + H+ + AMP + Cinnamoyl-CoA  (cytosol)

6. 4-coumarate:CoA ligase (AMP-forming), EC 6.2.1.12
   ATP + CoA + 5-Hydroxyferulate -> PPi + AMP + 5-Hydroxyferuloyl-CoA  (cytosol)